fucose degradation in an organism or community that the file does not name
Subsystem of output_orthofinder_from_IAI1 (PaulineGHG/aucomana), a genome-scale metabolic model of an organism or community that the file does not name. It holds 4 reactions and 4 genes.

reaction | equation | compartment | EC | gene rule | PMID
FUCISOM-RXN: L-fucose isomerase | α-L-fucopyranose ⇌ L-fuculose | cytosol | - | CP000802_1_2938 | -
FUCULOKIN-RXN: L-fuculokinase | L-fuculose + ATP → H+ + L-fuculose 1-phosphate + ADP | cytosol | - | CP000802_1_2939 | -
FUCPALDOL-RXN: L-fuculose-1-phosphate aldolase | L-fuculose 1-phosphate → glycerone phosphate + (S)-lactaldehyde | cytosol | - | CP000802_1_2936 | -
RXN0-5298: L-fucose mutarotase | α-L-fucopyranose ⇌ β-L-fucopyranose | cytosol | - | CP000802_1_2940 | -